A KEGG organism pathway
Organism: Leptolyngbya sp. O-77 (Prokaryotes > Bacteria > Cyanobacteriota > Leptolyngbya)
Genes are placed on KEGG's reference pathway by orthology. The organism may not use every step.

## Genes
htpG (O77CONTIG1_00860): Chaperone protein HtpG [K04079]
hspA_1 (O77CONTIG1_02257): Spore protein SP21 [K13993]
hspA_2 (O77CONTIG1_02884): Spore protein SP21 [K13993]

The pathway described above: Protein processing in endoplasmic reticulum - Leptolyngbya sp. O-77
KEGG pathway let04141
Class: Genetic Information Processing > Folding, sorting and degradation
